Cardiolipin Biosynthesis CL(18:1(9Z)/18:3(9Z,12Z,15Z)/18:3(9Z,12Z,15Z)/18:3(9Z,12Z,15Z)) (SMP0084948, PW085966)

Organism: Caenorhabditis elegans
Category: Metabolite Pathway / Metabolic

Summary
Cardiolipin (CL) is an important component of the inner mitochondrial membrane where it constitutes about 20% of the total lipid composition. It is essential for the optimal function of numerous enzymes that are involved in mitochondrial energy metabolism (Wikipedia). Cardiolipin biosynthesis occurs mainly in the mitochondria, but there also exists an alternative synthesis route for CDP-diacylglycerol that takes place in the endoplasmic reticulum. This second route may supplement this pathway. All membrane-localized enzymes are coloured dark green in the image. First, dihydroxyacetone phosphate (or glycerone phosphate) from glycolysis is used by the cytosolic enzyme glycerol-3-phosphate dehydrogenase [NAD(+)] to synthesize sn-glycerol 3-phosphate. Second, the mitochondrial outer membrane enzyme glycerol-3-phosphate acyltransferase esterifies an acyl-group to the sn-1 position of sn-glycerol 3-phosphate to form 1-acyl-sn-glycerol 3-phosphate (lysophosphatidic acid or LPA). Third, the enzyme 1-acyl-sn-glycerol-3-phosphate acyltransferase converts LPA into phosphatidic acid (PA or 1,2-diacyl-sn-glycerol 3-phosphate) by esterifying an acyl-group to the sn-2 position of the glycerol backbone. PA is then transferred to the inner mitochondrial membrane to continue cardiolipin synthesis. Fourth, magnesium-dependent phosphatidate cytidylyltransferase catalyzes the conversion of PA into CDP-diacylglycerol. Fifth, CDP-diacylglycerol--glycerol-3-phosphate 3-phosphatidyltransferase synthesizes phosphatidylglycerophosphate (PGP). Sixth, phosphatidylglycerophosphatase and protein-tyrosine phosphatase dephosphorylates PGP to form phosphatidylglycerol (PG). Last, cardiolipin synthase catalyzes the synthesis of cardiolipin by transferring a phosphatidyl group from a second CDP-diacylglycerol to PG.

Proteins
Probable glycerol-3-phosphate dehydrogenase 2 (gpdh-2, P34517); Probable cardiolipin synthase (CMP-forming) (crls-1, O01916); Uncharacterized protein (F13D11.3, Q19388); CDP-diacylglycerol--glycerol-3-phosphate 3-phosphatidyltransferase (pgs-1, Q9BL79); Phosphatidate cytidylyltransferase (cdgs-1, P53439); Putative 1-acyl-sn-glycerol-3-phosphate acyltransferase acl-1 (acl-1, Q93841); Probable glycerol-3-phosphate acyltransferase, mitochondrial (acl-6, Q22949)

Metabolites
CDP-DG(18:1(9Z)/18:3(9Z,12Z,15Z)); CDP-DG(18:3(9Z,12Z,15Z)/18:3(9Z,12Z,15Z)); CL(18:1(9Z)/18:3(9Z,12Z,15Z)/18:3(9Z,12Z,15Z)/18:3(9Z,12Z,15Z)); Coenzyme A; Cytidine monophosphate; Cytidine triphosphate; Dihydroxyacetone phosphate; Glycerol 3-phosphate; Hydrogen Ion; LPA(18:1(9Z)/0:0); NAD; NADH; Oleoyl-CoA; PA(18:1(9Z)/18:3(9Z,12Z,15Z)); PG(18:1(9Z)/18:3(9Z,12Z,15Z)); PGP(18:1(9Z)/18:3(9Z,12Z,15Z)); Phosphate; Pyrophosphate; Water; alpha-Linolenoyl-CoA

Reactions and transport
1. NADH + Dihydroxyacetone phosphate + Hydrogen Ion => NAD + Glycerol 3-phosphate; enzyme: Glycerol-3-phosphate dehydrogenase [NAD(+)], cytoplasmic (gpdh-2)
2. Oleoyl-CoA + Glycerol 3-phosphate => Coenzyme A + LPA(18:1(9Z)/0:0); enzyme: Probable glycerol-3-phosphate acyltransferase, mitochondrial (acl-6)
3. LPA(18:1(9Z)/0:0) + alpha-Linolenoyl-CoA => Coenzyme A + PA(18:1(9Z)/18:3(9Z,12Z,15Z)); enzyme: Putative 1-acyl-sn-glycerol-3-phosphate acyltransferase acl-1 (acl-1)
4. Transport: PA(18:1(9Z)/18:3(9Z,12Z,15Z)) [Mitochondrial Outer Membrane] => PA(18:1(9Z)/18:3(9Z,12Z,15Z)) [Mitochondrial Inner Membrane]
5. Cytidine triphosphate + PA(18:1(9Z)/18:3(9Z,12Z,15Z)) => CDP-DG(18:1(9Z)/18:3(9Z,12Z,15Z)) + Pyrophosphate; enzyme: Phosphatidate cytidylyltransferase (cdgs-1); EC 2.7.7.41
6. CDP-DG(18:1(9Z)/18:3(9Z,12Z,15Z)) + Glycerol 3-phosphate => Cytidine monophosphate + PGP(18:1(9Z)/18:3(9Z,12Z,15Z)); enzyme: CDP-diacylglycerol--glycerol-3-phosphate 3-phosphatidyltransferase (pgs-1); EC 2.7.8.5
7. Water + PGP(18:1(9Z)/18:3(9Z,12Z,15Z)) => PG(18:1(9Z)/18:3(9Z,12Z,15Z)) + Phosphate; enzyme: Uncharacterized protein (F13D11.3)
8. PG(18:1(9Z)/18:3(9Z,12Z,15Z)) + CDP-DG(18:3(9Z,12Z,15Z)/18:3(9Z,12Z,15Z)) => Cytidine monophosphate + CL(18:1(9Z)/18:3(9Z,12Z,15Z)/18:3(9Z,12Z,15Z)/18:3(9Z,12Z,15Z)); enzyme: Probable cardiolipin synthase (CMP-forming) (crls-1)

Linked pathways
Glycolysis via Dihydroxyacetone phosphate

References
PMID 22409430, PMID 28978773, PMID 26121959, PMID 7906398, PMID 9851916, PMID 24449268